AGORA2 Enterococcus faecium UAA1024: Glycine, serine, alanine, and threonine metabolism
Organism: Enterococcus faecium UAA1024
8 reactions and 8 genes.

reaction | equation | compartment | EC | gene rule | PMID
aspartate-semialdehyde dehydrogenase | L-Aspartate 4-semialdehyde + NADP+ + phosphate <=> 4-Phospho-L-aspartate + H+ + NADPH | cytosol | 1.2.1.11 | 1158550.3.1921_2.peg | -
aspartate kinase | L-aspartate + ATP <=> 4-Phospho-L-aspartate + ADP | cytosol | 2.7.2.4 | 1158550.3.1920.peg | -
glycine cleavage complex | S-Aminomethyldihydrolipoylprotein + 5,6,7,8-Tetrahydrofolate => Dihydrolipolprotein + 5,10-Methylenetetrahydrofolate + Ammonium | cytosol | 2.1.2.10 | unknown gene and U9W_RS13255 | -
glycine-cleavage complex | Dihydrolipolprotein + NAD+ => H+ + Lipoylprotein + NADH | cytosol | 1.8.1.4 | (U9W_RS13255 and unknown genes and U9W_RS13255) | -
Glycine Hydroxymethyltransferase, Reversible | L-serine + 5,6,7,8-Tetrahydrofolate <=> Glycine + H2O + 5,10-Methylenetetrahydrofolate | cytosol | 2.1.2.1 | 1158550.3.2271.peg | -
glycine C-acetyltransferase | Acetyl-CoA + Glycine <=> L-2-amino-3-oxobutanoic acid + CoA | cytosol | 2.3.1.29 | 1158550.3.867_4.peg | -
3-Phospho-D-glycerateNAD+ 2-oxidoreductase | 3-Phospho-D-glycerate + NAD+ <=> 3-phosphonatooxypyruvate(3-) + H+ + NADH | cytosol | 1.1.1.95 | 1158550.3.2313.peg or 1158550.3.2523.peg | -
L-threonine dehydrogenase | NAD+ + L-threonine => L-2-amino-3-oxobutanoic acid + H+ + NADH | cytosol | 1.1.1.103 | 1158550.3.866.peg | -

Genes: 1158550.3.1921_2.peg, 1158550.3.1920.peg, U9W_RS13255, 1158550.3.2271.peg, 1158550.3.867_4.peg, 1158550.3.2313.peg, 1158550.3.2523.peg, 1158550.3.866.peg